lane121s003972_shovill (franciscozorrilla/soil_auxo): Alternate Carbon and Nitrogen source, Amines and Polyamines Metabolism
Organism: an organism or community that the file does not name
7 reactions.
The model file names no subsystems; reactions are grouped by the subsystem or pathway that their identifiers have in BiGG, VMH, KEGG or MetaCyc, so a group may be only a fragment of its pathway.

1. CHOLINE-SULFATASE-RXN, EC 3.1.6.6
   Choline sulfate + H2O -> Choline + H+ + Sulfate  (cytosol)

2. Carnitine 3 dehydrogenase
   L-Carnitine + NAD+ -> 3 dehydrocarnitine + H+ + NADH  (cytosol)

3. 3 oxoacid CoA transferase  Succinyl CoA dehydrocarnitine
   3 dehydrocarnitine + Succinyl-CoA -> 3 dehydrocarnitine coenzyme A + Succinate  (cytosol)

4. Glycine betaine CoA C acetyltransferase
   CoA + 3 dehydrocarnitine coenzyme A <-> Acetyl-CoA + Glycine betaine coenzyme A  (cytosol)

5. Glycine betaine CoA thioesterase
   Glycine betaine coenzyme A + H2O -> CoA + Glycine betaine + H+  (cytosol)

6. Glycine betaine demethylase
   Glycine betaine + H2O + O2 -> N,N-Dimethylglycine + Formaldehyde + Hydrogen peroxide  (cytosol)

7. Dimethylglycine dehydrogenase
   N,N-Dimethylglycine + H2O + NAD+ <-> Formaldehyde + H+ + NADH + Sarcosine  (cytosol)